palmitate biosynthesis II (type II fatty acid synthase) in an organism or community that the file does not name
Subsystem of Fischerella-sp-NIES-3754 (paromita98/RECONSTRUCTION-OF-GENOME-SCALE-METABOLIC-MODEL), a genome-scale metabolic model of an organism or community that the file does not name. It holds 96 reactions and 9 genes.

1. Butanoate:CoA ligase (AMP-forming) (rxn00873_c0), EC 6.2.1.3
   ATP + CoA + Butyrate => PPi + H+ + AMP + Butyryl-CoA  (cytosol)

2. Palmitate:CoA ligase (AMP-forming) (rxn00947_c0), EC 6.2.1.3
   ATP + CoA + Palmitate => PPi + H+ + AMP + Palmitoyl-CoA  (cytosol)

3. FACOAL140(ISO) (rxn05247_c0), EC 6.2.1.3
   ATP + CoA + fa1 => PPi + AMP + fa1coa  (cytosol)

4. FACOAL150(anteiso) (rxn05248_c0), EC 6.2.1.3
   ATP + CoA + fa4 => PPi + AMP + fa4coa  (cytosol)

5. FACOAL150(ISO) (rxn05249_c0), EC 6.2.1.3
   ATP + CoA + fa3 => PPi + AMP + fa3coa  (cytosol)

6. FACOAL160(ISO) (rxn05250_c0), EC 6.2.1.3
   ATP + CoA + fa6 => PPi + AMP + fa6coa  (cytosol)

7. FACOAL170(anteiso) (rxn05251_c0), EC 6.2.1.3
   ATP + CoA + fa12 => PPi + AMP + fa12coa  (cytosol)

8. FACOAL170(ISO) (rxn05252_c0), EC 6.2.1.3
   ATP + CoA + fa11 => PPi + AMP + fa11coa  (cytosol)

9. Dodecanoyl-[acyl-carrier protein]:malonyl-CoA C-acyltransferase(decarboxylating, oxoacyl- and enoyl-reducing) (rxn05324_c0), EC 1.3.1.9
   H+ + NADH + (2E)-Dodecenoyl-[acp] => NAD + Dodecanoyl-ACP  (cytosol)
   Genes: NZ_AP017305_1_5526272_5525502

10. dodecanoyl-[acyl-carrier-protein]:malonyl-[acyl-carrier-protein] C-acyltransferase (decarboxylating) (rxn05345_c0), EC 2.3.1.179, 2.3.1.41
   H+ + Dodecanoyl-ACP + Malonyl-acyl-carrierprotein- => CO2 + 3-oxotetradecanoyl-acp + ACP  (cytosol)
   Genes: NZ_AP017305_1_3548703_3549665 or NZ_AP017305_1_521563_522789

11. (3R)-3-Hydroxytetradecanoyl-[acyl-carrier-protein]:NADP+ oxidoreductase (rxn05342_c0), EC 1.1.1.100
   NADP + HMA <=> H+ + NADPH + 3-oxotetradecanoyl-acp  (cytosol)
   Genes: NZ_AP017305_1_1519689_1518958

12. Dodecanoyl-[acyl-carrier-protein] hydrolase (rxn06556_c0), EC 3.1.2.21
   H2O + Dodecanoyl-ACP => H+ + ACP + ddca  (cytosol)
   Genes: NZ_AP017305_1_312287_314530 or NZ_AP017305_1_3843273_3845672 or NZ_AP017305_1_404205_401965 or NZ_AP017305_1_4783329_4780885 or NZ_AP017305_1_504174_506792

13. acyl-coenzyme A ligase (rxn09452_c0), EC 6.2.1.3
   ATP + CoA + ddca => PPi + H+ + AMP + Lauroyl-CoA  (cytosol)

14. (3R)-3-Hydroxybutanoyl-[acyl-carrier-protein] hydro-lyase (rxn05329_c0), EC 4.2.1.59, 4.2.1.58, 4.2.1.60, 4.2.1.61
   (R)-3-Hydroxybutanoyl-[acyl-carrier protein] => H2O + But-2-enoyl-[acyl-carrier protein]  (cytosol)

15. Butyryl-[acyl-carrier protein]:malonyl-CoA C-acyltransferase(decarboxylating, oxoacyl- and enoyl-reducing) (rxn05322_c0), EC 1.3.1.9
   H+ + NADH + But-2-enoyl-[acyl-carrier protein] => NAD + Butyryl-ACP  (cytosol)
   Genes: NZ_AP017305_1_5526272_5525502

16. butyryl-[acyl-carrier protein]:malonyl-[acyl-carrier-protein] C-acyltransferase (decarboxylating) (rxn05346_c0), EC 2.3.1.179, 2.3.1.41
   H+ + Butyryl-ACP + Malonyl-acyl-carrierprotein- => CO2 + 3-Oxohexanoyl-[acp] + ACP  (cytosol)
   Genes: NZ_AP017305_1_3548703_3549665 or NZ_AP017305_1_521563_522789

17. (3R)-3-Hydroxyhexanoyl-[acyl-carrier-protein]:NADP+ oxidoreductase (rxn05337_c0), EC 1.1.1.100
   NADP + D-3-Hydroxyhexanoyl-[acp] <=> H+ + NADPH + 3-Oxohexanoyl-[acp]  (cytosol)
   Genes: NZ_AP017305_1_1519689_1518958

18. 3-hydroxyacyl-[acyl-carrier-protein] dehydratase (n-C4:0) (rxn07981_c0), EC 4.2.1.59, 4.2.1.58, 4.2.1.60, 4.2.1.61
   (R)-3-Hydroxyacyl-[acyl-carrier protein] <=> H2O + But-2-enoyl-[acyl-carrier protein]  (cytosol)

19. (3R)-3-Hydroxybutanoyl-[acyl-carrier-protein] hydro-lyase (rxn05330_c0), EC 4.2.1.59, 4.2.1.58, 4.2.1.60, 4.2.1.61
   D-3-Hydroxyhexanoyl-[acp] <=> H2O + (2E)-Hexenoyl-[acp]  (cytosol)

20. Hexanoyl-[acyl-carrier protein]:malonyl-CoA C-acyltransferase(decarboxylating, oxoacyl- and enoyl-reducing) (rxn05326_c0), EC 1.3.1.9
   H+ + NADH + (2E)-Hexenoyl-[acp] => NAD + Hexanoyl-ACP  (cytosol)
   Genes: NZ_AP017305_1_5526272_5525502

21. hexanoyl-[acyl-carrier protein]:malonyl-[acyl-carrier-protein] C-acyltransferase (decarboxylating) (rxn05350_c0), EC 2.3.1.179, 2.3.1.41
   H+ + Hexanoyl-ACP + Malonyl-acyl-carrierprotein- => CO2 + 3-oxooctanoyl-acp + ACP  (cytosol)
   Genes: NZ_AP017305_1_3548703_3549665 or NZ_AP017305_1_521563_522789

22. (3R)-3-Hydroxyoctanoyl-[acyl-carrier-protein]:NADP+ oxidoreductase (rxn05341_c0), EC 1.1.1.100
   NADP + (R)-3-Hydroxyoctanoyl-[acyl-carrier protein] <=> H+ + NADPH + 3-oxooctanoyl-acp  (cytosol)
   Genes: NZ_AP017305_1_1519689_1518958

23. (3R)-3-Hydroxypalmitoyl-[acyl-carrier-protein] hydro-lyase (rxn05332_c0), EC 4.2.1.59, 4.2.1.58, 4.2.1.60, 4.2.1.61
   R-3-hydroxypalmitoyl-acyl-carrierprotein- <=> H2O + (2E)-Hexadecenoyl-[acp]  (cytosol)

24. Hexadecanoyl-[acyl-carrier protein]:malonyl-CoA C-acyltransferase(decarboxylating, oxoacyl- and enoyl-reducing) (rxn05328_c0), EC 1.3.1.9
   H+ + NADH + (2E)-Hexadecenoyl-[acp] => NAD + hexadecanoyl-acp  (cytosol)
   Genes: NZ_AP017305_1_5526272_5525502

25. trans hexadecenoyl-[acp] reductase (rxn08392_c0), EC 1.3.1.9
   H+ + NADH + (2E)-Hexadecenoyl-[acp] => NAD + Palmitoyl-ACP  (cytosol)
   Genes: NZ_AP017305_1_5526272_5525502

26. 3-oxoacyl-[acyl-carrier-protein] synthase (n-C18:0) (rxn08001_c0), EC 2.3.1.179, 2.3.1.41
   H+ + Malonyl-acyl-carrierprotein- + Palmitoyl-ACP => CO2 + ACP + 3-Oxooctadecanoyl-[acyl-carrier protein]  (cytosol)
   Genes: NZ_AP017305_1_521563_522789

27. 3-oxoacyl-[acyl-carrier-protein] reductase (n-C18:0) (rxn07992_c0), EC 1.1.1.100
   H+ + NADPH + 3-Oxooctadecanoyl-[acyl-carrier protein] <=> NADP + R-3-Hydroxyoctadecanoyl-acyl-carrierprotein-  (cytosol)
   Genes: NZ_AP017305_1_1519689_1518958

28. 3-hydroxyacyl-[acyl-carrier-protein] dehydratase (n-C18:0) (rxn07979_c0), EC 4.2.1.59, 4.2.1.58, 4.2.1.60, 4.2.1.61
   R-3-Hydroxyoctadecanoyl-acyl-carrierprotein- => H2O + trans-octadec-2-enoyl-[acyl-carrier protein]  (cytosol)

29. (3R)-3-Hydroxybutanoyl-[acyl-carrier-protein] hydro-lyase (rxn05334_c0), EC 4.2.1.59, 4.2.1.58, 4.2.1.60, 4.2.1.61
   (R)-3-Hydroxyoctanoyl-[acyl-carrier protein] => H2O + (2E)-Octenoyl-[acp]  (cytosol)

30. Octanoyl-[acyl-carrier protein]:malonyl-CoA C-acyltransferase(decarboxylating, oxoacyl- and enoyl-reducing) (rxn05325_c0), EC 1.3.1.9
   H+ + NADH + (2E)-Octenoyl-[acp] => NAD + Octanoyl-ACP  (cytosol)
   Genes: NZ_AP017305_1_5526272_5525502

31. Octanoyl-[acyl-carrier protein]:malonyl-[acyl-carrier-protein] C-acyltransferase (decarboxylating) (rxn05343_c0), EC 2.3.1.179, 2.3.1.41
   H+ + Octanoyl-ACP + Malonyl-acyl-carrierprotein- => CO2 + 3-oxodecanoyl-acp + ACP  (cytosol)
   Genes: NZ_AP017305_1_3548703_3549665 or NZ_AP017305_1_521563_522789

32. (3R)-3-Hydroxydecanoyl-[acyl-carrier-protein]:NADP+ oxidoreductase (rxn05338_c0), EC 1.1.1.100
   H+ + NADPH + 3-oxodecanoyl-acp => NADP + (R)-3-Hydroxydecanoyl-[acyl-carrier protein]  (cytosol)
   Genes: NZ_AP017305_1_1519689_1518958

33. (3R)-3-Hydroxybutanoyl-[acyl-carrier-protein] hydro-lyase (rxn05333_c0), EC 4.2.1.59, 4.2.1.58, 4.2.1.60, 4.2.1.61
   (R)-3-Hydroxydecanoyl-[acyl-carrier protein] <=> H2O + (2E)-Decenoyl-[acp]  (cytosol)

34. Decanoyl-[acyl-carrier protein]:malonyl-CoA C-acyltransferase(decarboxylating, oxoacyl- and enoyl-reducing) (rxn05327_c0), EC 1.3.1.9
   H+ + NADH + (2E)-Decenoyl-[acp] => NAD + Decanoyl-ACP  (cytosol)
   Genes: NZ_AP017305_1_5526272_5525502

35. Decanoyl-[acyl-carrier protein]:malonyl-[acyl-carrier-protein] C-acyltransferase (decarboxylating) (rxn05348_c0), EC 2.3.1.179, 2.3.1.41
   H+ + Decanoyl-ACP + Malonyl-acyl-carrierprotein- => CO2 + 3-oxododecanoyl-acp + ACP  (cytosol)
   Genes: NZ_AP017305_1_3548703_3549665 or NZ_AP017305_1_521563_522789

36. (3R)-3-Hydroxydodecanoyl-[acyl-carrier-protein]:NADP+ oxidoreductase (rxn05340_c0), EC 1.1.1.100
   NADP + D-3-Hydroxydodecanoyl-[acp] <=> H+ + NADPH + 3-oxododecanoyl-acp  (cytosol)
   Genes: NZ_AP017305_1_1519689_1518958

37. fatty-acyl-ACP hydrolase (rxn08433_c0), EC 3.1.2.14
   H2O + Decanoyl-ACP => H+ + ACP + Decanoate  (cytosol)

38. fatty-acid--CoA ligase (decanoate), peroxisomal (rxn09453_c0), EC 6.2.1.3
   ATP + CoA + Decanoate => PPi + H+ + AMP + Decanoyl-CoA  (cytosol)

39. fatty-acyl-ACP hydrolase (rxn08438_c0), EC 3.1.2.14
   H2O + Octanoyl-ACP => H+ + ACP + octanoate  (cytosol)

40. octanoyl-CoA ligase (rxn09444_c0), EC 6.2.1.3
   ATP + CoA + octanoate => PPi + H+ + AMP + Octanoyl-CoA  (cytosol)

41. (3R)-3-Hydroxypalmitoyl-[acyl-carrier-protein] hydro-lyase (rxn05335_c0), EC 4.2.1.59, 4.2.1.58, 4.2.1.60, 4.2.1.61
   HMA <=> H2O + (2E)-Tetradecenoyl-[acp]  (cytosol)

42. Tetradecanoyl-[acyl-carrier protein]:malonyl-CoA C-acyltransferase(decarboxylating, oxoacyl- and enoyl-reducing) (rxn05323_c0), EC 1.3.1.9
   H+ + NADH + (2E)-Tetradecenoyl-[acp] => NAD + Myristoyl-ACP  (cytosol)
   Genes: NZ_AP017305_1_5526272_5525502

43. Tetradecanoyl-[acyl-carrier protein]:malonyl-[acyl-carrier-protein] C-acyltransferase (decarboxylating) (rxn05344_c0), EC 2.3.1.179, 2.3.1.41
   H+ + Myristoyl-ACP + Malonyl-acyl-carrierprotein- => CO2 + 3-oxohexadecanoyl-acp + ACP  (cytosol)
   Genes: NZ_AP017305_1_3548703_3549665 or NZ_AP017305_1_521563_522789

44. (3R)-3-Hydroxypalmitoyl-[acyl-carrier-protein]:NADP+ oxidoreductase (rxn05336_c0), EC 1.1.1.100
   NADP + R-3-hydroxypalmitoyl-acyl-carrierprotein- <=> H+ + NADPH + 3-oxohexadecanoyl-acp  (cytosol)
   Genes: NZ_AP017305_1_1519689_1518958

45. fatty-acyl-ACP hydrolase (rxn08434_c0), EC 3.1.2.14
   H2O + Myristoyl-ACP => H+ + ACP + Myristic acid  (cytosol)

46. acyl-coenzyme A ligase (rxn05736_c0), EC 6.2.1.3
   ATP + CoA + Myristic acid => PPi + H+ + AMP + Myristoyl-CoA  (cytosol)

47. (3R)-3-Hydroxybutanoyl-[acyl-carrier protein]:NADP+ oxidoreductase (rxn05339_c0), EC 1.1.1.100
   NADP + (R)-3-Hydroxybutanoyl-[acyl-carrier protein] <=> H+ + NADPH + Acetoacetyl-ACP  (cytosol)
   Genes: NZ_AP017305_1_1519689_1518958

48. acyl-[acyl-carrier-protein]:NAD+ oxidoreductase (rxn05994_c0), EC 1.3.1.9
   H+ + NADH + trans-2,3-Dehydroacyl-[acyl-carrier protein] => NAD + Acyl-[acyl-carrier protein]  (cytosol)
   Genes: NZ_AP017305_1_5526272_5525502

49. (3R)-3-Hydroxypalmitoyl-[acyl-carrier protein] hydro-lyase (rxn06698_c0), EC 4.2.1.59, 4.2.1.58, 4.2.1.60, 4.2.1.61
   R-3-hydroxypalmitoyl-acyl-carrierprotein- <=> H2O + 2-Hexadecenoyl-[acyl-carrier protein]  (cytosol)

50. rxn07579 (rxn07579_c0), EC 1.3.1.9
   H+ + NADH + (2E)-Octadecenoyl-[acp] => NAD + Stearoyl-[acyl-carrier protein]  (cytosol)
   Genes: NZ_AP017305_1_5526272_5525502

51. RXN-9548 (rxn34724_c0), EC 3.1.2.14
   H2O + Stearoyl-[acyl-carrier protein] => H+ + ACP + ocdca  (cytosol)

52. acyl-coenzyme A ligase (rxn09449_c0), EC 6.2.1.3
   ATP + CoA + ocdca => PPi + H+ + AMP + strcoa  (cytosol)

53. 3-oxoacyl-[acyl-carrier-protein] synthase (n-C12:1) (rxn07997_c0), EC 2.3.1.179, 2.3.1.41
   H+ + Malonyl-acyl-carrierprotein- + cis-dec-3-enoyl-[acyl-carrier protein] => CO2 + ACP + 3-oxo-cis-dodec-5-enoyl-[acyl-carrier protein]  (cytosol)
   Genes: NZ_AP017305_1_521563_522789

54. 3-oxoacyl-[acyl-carrier-protein] reductase (n-C12:1) (rxn07987_c0), EC 1.1.1.100
   H+ + NADPH + 3-oxo-cis-dodec-5-enoyl-[acyl-carrier protein] <=> NADP + (R)-3-hydroxy-cis-dodec-5-enoyl-[acyl-carrier protein]  (cytosol)
   Genes: NZ_AP017305_1_1519689_1518958

55. 3-hydroxyacyl-[acyl-carrier-protein] dehydratase (n-C12:1) (rxn07976_c0), EC 4.2.1.59, 4.2.1.58, 4.2.1.60, 4.2.1.61
   (R)-3-hydroxy-cis-dodec-5-enoyl-[acyl-carrier protein] => H2O + trans-3-cis-5-dodecenoyl-[acyl-carrier protein]  (cytosol)

56. enoyl-[acyl-carrier-protein] reductase (NADH) (n-C12:1) (rxn08386_c0), EC 1.3.1.9
   H+ + NADH + trans-3-cis-5-dodecenoyl-[acyl-carrier protein] <=> NAD + cis-dodec-5-enoyl-[acyl-carrier protein]  (cytosol)
   Genes: NZ_AP017305_1_5526272_5525502

57. 3-oxoacyl-[acyl-carrier-protein] synthase (n-C14:1) (rxn07998_c0), EC 2.3.1.179, 2.3.1.41
   H+ + Malonyl-acyl-carrierprotein- + cis-dodec-5-enoyl-[acyl-carrier protein] => CO2 + ACP + 3-oxo-cis-myristol-7-eoyl-[acyl-carrier protein]  (cytosol)
   Genes: NZ_AP017305_1_521563_522789

58. 3-oxoacyl-[acyl-carrier-protein] reductase (n-C14:1) (rxn07989_c0), EC 1.1.1.100
   H+ + NADPH + 3-oxo-cis-myristol-7-eoyl-[acyl-carrier protein] <=> NADP + (R)-3-hydroxy-cis-myristol-7-eoyl-[acyl-carrier protein]  (cytosol)
   Genes: NZ_AP017305_1_1519689_1518958

59. 3-hydroxyacyl-[acyl-carrier-protein] dehydratase (n-C14:1) (rxn07977_c0), EC 4.2.1.59, 4.2.1.58, 4.2.1.60, 4.2.1.61
   (R)-3-hydroxy-cis-myristol-7-eoyl-[acyl-carrier protein] => H2O + trans-3-cis-7-myristoleoyl-[acyl-carrier protein]  (cytosol)

60. enoyl-[acyl-carrier-protein] reductase (NADH) (n-C14:1) (rxn08390_c0), EC 1.3.1.9
   H+ + NADH + trans-3-cis-7-myristoleoyl-[acyl-carrier protein] <=> NAD + Tetradecenoyl-ACP  (cytosol)
   Genes: NZ_AP017305_1_5526272_5525502

61. 3-oxoacyl-[acyl-carrier-protein] synthase (n-C16:1) (rxn08000_c0), EC 2.3.1.179, 2.3.1.41
   H+ + Malonyl-acyl-carrierprotein- + Tetradecenoyl-ACP => CO2 + ACP + 3-oxo-cis-palm-9-eoyl-[acyl-carrier protein]  (cytosol)
   Genes: NZ_AP017305_1_521563_522789

62. 3-oxoacyl-[acyl-carrier-protein] reductase (n-C16:1) (rxn07991_c0), EC 1.1.1.100
   H+ + NADPH + 3-oxo-cis-palm-9-eoyl-[acyl-carrier protein] <=> NADP + (R)-3-hydroxy-cis-palm-9-eoyl-[acyl-carrier protein]  (cytosol)
   Genes: NZ_AP017305_1_1519689_1518958

63. 3-hydroxyacyl-[acyl-carrier-protein] dehydratase (n-C16:1) (rxn07978_c0), EC 4.2.1.59, 4.2.1.58, 4.2.1.60, 4.2.1.61
   (R)-3-hydroxy-cis-palm-9-eoyl-[acyl-carrier protein] => H2O + trans-3-cis-9-palmitoleoyl-[acyl-carrier protein]  (cytosol)

64. enoyl-[acyl-carrier-protein] reductase (NADH) (n-C16:1) (rxn08394_c0), EC 1.3.1.9
   H+ + NADH + trans-3-cis-9-palmitoleoyl-[acyl-carrier protein] <=> NAD + Hexadecenoyl-ACP  (cytosol)
   Genes: NZ_AP017305_1_5526272_5525502

65. 3-oxoacyl-[acyl-carrier-protein] synthase (n-C18:1) (rxn08002_c0), EC 2.3.1.179, 2.3.1.41
   H+ + Malonyl-acyl-carrierprotein- + Hexadecenoyl-ACP => CO2 + ACP + 3-oxo-cis-vacc-11-enoyl-[acyl-carrier protein]  (cytosol)
   Genes: NZ_AP017305_1_521563_522789

66. 3-oxoacyl-[acyl-carrier-protein] reductase (n-C18:1) (rxn07993_c0), EC 1.1.1.100
   H+ + NADPH + 3-oxo-cis-vacc-11-enoyl-[acyl-carrier protein] <=> NADP + (R)-3-hydroxy-cis-vacc-11-enoyl-[acyl-carrier protein]  (cytosol)
   Genes: NZ_AP017305_1_1519689_1518958

67. 3-hydroxyacyl-[acyl-carrier-protein] dehydratase (n-C18:1) (rxn07980_c0), EC 4.2.1.59, 4.2.1.58, 4.2.1.60, 4.2.1.61
   (R)-3-hydroxy-cis-vacc-11-enoyl-[acyl-carrier protein] => H2O + trans-3-cis-11-vacceoyl-[acyl-carrier protein]  (cytosol)

68. enoyl-[acyl-carrier-protein] reductase (NADH) (n-C18:1) (rxn08398_c0), EC 1.3.1.9
   H+ + NADH + trans-3-cis-11-vacceoyl-[acyl-carrier protein] <=> NAD + Octadecenoyl-ACP  (cytosol)
   Genes: NZ_AP017305_1_5526272_5525502

69. fatty-acid-CoA ligase (decanoate transport via vectoral Co-A coupling) (rxn08448_c0), EC 6.2.1.3
   ATP [cytosol] + CoA [cytosol] + H+ [extracellular space] + Decanoate [extracellular space] => PPi [cytosol] + 2 H+ [cytosol] + AMP [cytosol] + Decanoyl-CoA [cytosol]

70. fatty-acid-CoA ligase (dodecanoate transport via vectoral Co-A coupling) (rxn08449_c0), EC 6.2.1.3
   ATP [cytosol] + CoA [cytosol] + H+ [extracellular space] + ddca [extracellular space] => PPi [cytosol] + 2 H+ [cytosol] + AMP [cytosol] + Lauroyl-CoA [cytosol]

71. fatty-acid-CoA ligase (tetradecanoate transport via vectoral Co-A coupling) (rxn08450_c0), EC 6.2.1.3
   ATP [cytosol] + CoA [cytosol] + H+ [extracellular space] + Myristic acid [extracellular space] => PPi [cytosol] + 2 H+ [cytosol] + AMP [cytosol] + Myristoyl-CoA [cytosol]

72. fatty-acid-CoA ligase (tetradecenoate transport via vectoral Co-A coupling) (rxn08451_c0), EC 6.2.1.3
   ATP [cytosol] + CoA [cytosol] + H+ [extracellular space] + tetradecenoate [extracellular space] => PPi [cytosol] + H+ [cytosol] + AMP [cytosol] + Tetradecenoyl-CoA [cytosol]

73. fatty-acid-CoA ligase (hexadecanoate transport via vectoral Co-A coupling) (rxn08452_c0), EC 6.2.1.3
   ATP [cytosol] + CoA [cytosol] + H+ [extracellular space] + Palmitate [extracellular space] => PPi [cytosol] + 2 H+ [cytosol] + AMP [cytosol] + Palmitoyl-CoA [cytosol]

74. fatty-acid-CoA ligase (hexadecenoate transport via vectoral Co-A coupling) (rxn08453_c0), EC 6.2.1.3
   ATP [cytosol] + CoA [cytosol] + H+ [extracellular space] + hexadecenoate [extracellular space] => PPi [cytosol] + H+ [cytosol] + AMP [cytosol] + Hexadecenoyl-CoA [cytosol]

75. fatty-acid-CoA ligase (octadecanoate transport via vectoral Co-A coupling) (rxn08454_c0), EC 6.2.1.3
   ATP [cytosol] + CoA [cytosol] + H+ [extracellular space] + ocdca [extracellular space] => PPi [cytosol] + 2 H+ [cytosol] + AMP [cytosol] + strcoa [cytosol]

76. fatty-acid-CoA ligase (octadecenoate transport via vectoral Co-A coupling) (rxn08455_c0), EC 6.2.1.3
   ATP [cytosol] + CoA [cytosol] + H+ [extracellular space] + octadecenoate [extracellular space] => PPi [cytosol] + H+ [cytosol] + AMP [cytosol] + Octadecenoyl-CoA [cytosol]

77. fatty-acid-CoA ligase (hexanoate transport via vectoral Co-A coupling) (rxn08456_c0), EC 6.2.1.3
   ATP [cytosol] + CoA [cytosol] + H+ [extracellular space] + Hexanoate [extracellular space] => PPi [cytosol] + 2 H+ [cytosol] + AMP [cytosol] + Hexanoyl-CoA [cytosol]

78. fatty-acid-CoA ligase (octanoate transport via vectoral Co-A coupling) (rxn08457_c0), EC 6.2.1.3
   ATP [cytosol] + CoA [cytosol] + H+ [extracellular space] + octanoate [extracellular space] => PPi [cytosol] + 2 H+ [cytosol] + AMP [cytosol] + Octanoyl-CoA [cytosol]

79. fatty-acid--CoA ligase (octadecynoate) (rxn09447_c0), EC 6.2.1.3
   ATP + CoA + octadecynoate => PPi + AMP + Octadecynoyl-CoA  (cytosol)

80. fatty-acyl-ACP hydrolase (rxn09456_c0), EC 3.1.2.14
   H2O + Octadecanoyl-ACP => H+ + ACP + ocdca  (cytosol)

81. fatty-acid--CoA ligase (Iso-C16:1) (rxn10019_c0), EC 6.2.1.3
   ATP + CoA + Fatty acid (Iso-C16:1) <=> PPi + H+ + AMP + Iso-C16:1 CoA  (cytosol)

82. fatty-acid--CoA ligase (anteiso-C17:1) (rxn10020_c0), EC 6.2.1.3
   ATP + CoA + Fatty acid (Anteiso-C17:1) <=> PPi + H+ + AMP + Anteiso-C17:1 CoA  (cytosol)

83. fatty-acid--CoA ligase (Iso-C17:1) (rxn10021_c0), EC 6.2.1.3
   ATP + CoA + Fatty acid (Iso-C17:1) <=> PPi + H+ + AMP + Iso-C17:1 CoA  (cytosol)

84. fatty-acid--CoA ligase (Iso-C14:0) (rxn10404_c0), EC 6.2.1.3
   ATP + CoA + fa1 => PPi + AMP + Iso-C14:0 CoA  (cytosol)

85. fatty-acid--CoA ligase (anteiso-C15:0) (rxn10405_c0), EC 6.2.1.3
   ATP + CoA + fa4 => PPi + AMP + Anteiso-C15:0 CoA  (cytosol)

86. fatty-acid--CoA ligase (Iso-C15:0) (rxn10406_c0), EC 6.2.1.3
   ATP + CoA + fa3 => PPi + AMP + Iso-C15:0 CoA  (cytosol)

87. fatty-acid--CoA ligase (Iso-C16:0) (rxn10407_c0), EC 6.2.1.3
   ATP + CoA + fa6 => PPi + AMP + Iso-C16:0 CoA  (cytosol)

88. fatty-acid--CoA ligase (Iso-C17:0) (rxn10409_c0), EC 6.2.1.3
   ATP + CoA + fa11 => PPi + AMP + Iso-C17:0 CoA  (cytosol)

89. acyl coa transferase (c18:1(c9)) (rxn12282_c0), EC 6.2.1.3
   ATP + CoA + Oleate => PPi + H+ + AMP + cis-octadec-9-enoyl-coa  (cytosol)

90. b-ketoacyl synthetase (Iso-C14:0) (rxn13667_c0), EC 2.3.1.179, 2.3.1.41
   12 H+ + 8 NADPH + 4 Malonyl-acyl-carrierprotein- + Iso-C6:0 ACP => 4 H2O + 4 CO2 + 8 NADP + 4 ACP + Iso-C14:0 ACP  (cytosol)
   Genes: NZ_AP017305_1_521563_522789

91. b-ketoacyl synthetase (Iso-C15:0) (rxn13668_c0), EC 2.3.1.179, 2.3.1.41
   12 H+ + 8 NADPH + 4 Malonyl-acyl-carrierprotein- + Iso-C7:0 ACP => 4 H2O + 4 CO2 + 8 NADP + 4 ACP + iso-C15:0 ACP  (cytosol)
   Genes: NZ_AP017305_1_521563_522789

92. b-ketoacyl synthetase (C15:0) (rxn13669_c0), EC 2.3.1.179, 2.3.1.41
   15 H+ + 10 NADPH + 5 Malonyl-acyl-carrierprotein- + Fatty Acid (n-C5:0 ACP) => 5 H2O + 5 CO2 + 10 NADP + 5 ACP + pentadecanoyl-ACP (n-C15:0ACP)  (cytosol)
   Genes: NZ_AP017305_1_521563_522789

93. b-ketoacyl synthetase (Iso-C16:0) (rxn13671_c0), EC 2.3.1.179, 2.3.1.41
   15 H+ + 10 NADPH + 5 Malonyl-acyl-carrierprotein- + Iso-C6:0 ACP => 5 H2O + 5 CO2 + 10 NADP + 5 ACP + Iso-C16:0 ACP  (cytosol)
   Genes: NZ_AP017305_1_521563_522789

94. b-ketoacyl synthetase (C17:0) (rxn13673_c0), EC 2.3.1.179, 2.3.1.41
   18 H+ + 12 NADPH + 6 Malonyl-acyl-carrierprotein- + Fatty Acid (n-C5:0 ACP) => 6 H2O + 6 CO2 + 12 NADP + 6 ACP + heptadecanoyl-ACP (n-C17:0ACP)  (cytosol)
   Genes: NZ_AP017305_1_521563_522789

95. MALONYL-ACPDECARBOX-RXN (rxn27984_c0), EC 2.3.1.179, 2.3.1.41
   H+ + Malonyl-acyl-carrierprotein- => CO2 + Acetyl-ACP  (cytosol)
   Genes: NZ_AP017305_1_521563_522789

96. Acyl-[acyl-carrier-protein]:malonyl-[acyl-carrier-protein] C-acyltransferase (decarboxylating) (rxn05347_c0), EC 2.3.1.179, 2.3.1.41
   H+ + Malonyl-acyl-carrierprotein- + Acetyl-ACP => CO2 + Acetoacetyl-ACP + ACP  (cytosol)
   Genes: NZ_AP017305_1_3548703_3549665 or NZ_AP017305_1_521563_522789